One subsystem of bin2.fa_assembly.RAST.mdl (vicru93/Community-scale-metabolic-modelling-in-AD), a genome-scale metabolic model of an organism or community that the file does not name: 11 reactions and 10 genes.
The model file names no subsystems; reactions are grouped by the subsystem or pathway that their identifiers have in BiGG, VMH, KEGG or MetaCyc, so a group may be only a fragment of its pathway.

1. glycine transport in/out via proton symport, EC 2.A.3.1.-
   Glycine [extracellular space] + H+ [extracellular space] ⇌ Glycine [cytosol] + H+ [cytosol]
   Genes: bin2.fa_assembly.RAST.CDS.86_mRNA and bin2.fa_assembly.RAST.CDS.86

2. Ammonia transport via diffusion
   NH3 [extracellular space] ⇌ NH3 [cytosol]
   Genes: bin2.fa_assembly.RAST.CDS.1843 and bin2.fa_assembly.RAST.CDS.1843_mRNA

3. D-serine transport via proton symport, EC 2.A.3.1.-
   H+ [extracellular space] + D-Serine [extracellular space] ⇌ H+ [cytosol] + D-Serine [cytosol]
   Genes: bin2.fa_assembly.RAST.CDS.86_mRNA and bin2.fa_assembly.RAST.CDS.86

4. Thiamine transporter
   H+ [extracellular space] + Thiamin [extracellular space] ⇌ H+ [cytosol] + Thiamin [cytosol]
   Genes: bin2.fa_assembly.RAST.CDS.712_mRNA and bin2.fa_assembly.RAST.CDS.712

5. phosphate transport in/out via three Na+ symporter, EC 2.A.58.-.-
   Phosphate [extracellular space] + 3 Na+ [extracellular space] → Phosphate [cytosol] + 3 Na+ [cytosol]
   Genes: bin2.fa_assembly.RAST.CDS.1501 and bin2.fa_assembly.RAST.CDS.938_mRNA and bin2.fa_assembly.RAST.CDS.1501_mRNA and bin2.fa_assembly.RAST.CDS.938

6. acetate reversible transport via proton symport, EC 2.A.1.13.-
   Acetate [extracellular space] + H+ [extracellular space] ⇌ Acetate [cytosol] + H+ [cytosol]

7. CO2 transporter via diffusion
   CO2 [extracellular space] ⇌ CO2 [cytosol]

8. nitric oxide transport via diffusion (extracellular to periplasm)
   NO [cytosol] ⇌ NO [extracellular space]

9. sulfite transport via diffusion (extracellular to periplasm)
   Sulfite [cytosol] → Sulfite [extracellular space]

10. calcium transport in/out via proton antiporter, EC 2.A.19.-.-
   Ca2+ [extracellular space] + H+ [cytosol] → Ca2+ [cytosol] + H+ [extracellular space]

11. Cobalt-ABC transport
   H2O [cytosol] + ATP [cytosol] + Co2+ [extracellular space] → ADP [cytosol] + Phosphate [cytosol] + H+ [cytosol] + Co2+ [cytosol]

Genes: bin2.fa_assembly.RAST.CDS.86_mRNA, bin2.fa_assembly.RAST.CDS.86, bin2.fa_assembly.RAST.CDS.1843, bin2.fa_assembly.RAST.CDS.1843_mRNA, bin2.fa_assembly.RAST.CDS.712_mRNA, bin2.fa_assembly.RAST.CDS.712, bin2.fa_assembly.RAST.CDS.1501, bin2.fa_assembly.RAST.CDS.938_mRNA, bin2.fa_assembly.RAST.CDS.1501_mRNA, bin2.fa_assembly.RAST.CDS.938

Subsystem: Transport, extracellular